Exchange reactions in an organism or community that the file does not name
Subsystem of workspaceTestingODEs20thAug (franciscozorrilla/Chalmers-iGEM2018), a genome-scale metabolic model of an organism or community that the file does not name. It holds 287 reactions.

Boundary reactions, extracellular, both ways: benzo[a]pyrene; naphthalene; aflatoxin B1; trichloroethene; bromobenzene; 7,12-dimethylbenz[a]anthracene; 4-(n-nitrosomethylamino)-1-(3-pyridyl)-1-butanone; 1-nitronaphthalene; 1,1-dichloroethylene; 1,2-dibromoethane; chylomicron; VLDL; HDL; LDL; chylomicron remnant; VLDL remnant; HDL remnant; LDL remnant; propanoate; butyrate; valeric acid; hexanoic acid; heptylic acid; octanoic acid; nonanoic acid; decanoic acid; undecylic acid; NEFA blood pool in; glucose; linoleate; linolenate; phytanic acid; histidine; isoleucine; leucine; lysine; methionine; phenylalanine; threonine; tryptophan; valine; O2; H2O; CO2; chylomicron remnant; VLDL remnant; HDL remnant; LDL remnant; alanine; asparagine; glutamine; tyrosine; cysteine; arginine; glycine; proline; serine; aspartate; glutamate; Pi; NH3; sulfate; urate; Fe2+; Na+; HCO3-; H+; zinc; K+; choline; ethanolamine; glycerol; acetate; ornithine; 4-aminobutyrate; dopamine; noradrenaline; 5-hydroxy-L-tryptophan; adrenaline; Fe3+; D-aspartate; D-alanine; ethanol; 5-formyl-THF; PNP; lactose; thiamin-P; thiamin-PPP; heme; biotin; biocytin; heparan sulfate proteoglycan; keratan sulfate I; keratan sulfate I, degradation product 1; keratan sulfate II (core 2-linked); keratan sulfate II (core 4-linked); chondroitin sulfate A (GalNAc4S-GlcA) proteoglycan; chondroitin sulfate B - dermatan sulfate (IdoA2S-GalNAc4S) proteoglycan; chondroitin sulfate C (GalNAc6S-GlcA) proteoglycan; chondroitin sulfate D (GlcNAc6S-GlcA2S) proteoglycan; chondroitin sulfate E (GalNAc4,6diS-GlcA) proteoglycan; hyaluronate; hyaluronan biosynthesis, precursor 1; de-Fuc form of PA6; PA6; n2m2nmasn; estradiol-17beta 3-glucuronide; sarcosine; acetoacetate; pyruvate; (R)-3-hydroxybutanoate; L-lactate; D-lactate; mannose; fructose; galactose; ADP-ribose; pantothenate; folate; chloride; alpha-tocopherol; alpha-tocotrienol; gamma-tocopherol; gamma-tocotrienol; ITP; dITP; ascorbate; thiamin; hydrogen-cyanide; homoserine; lepidimoide; leukotriene F4; oxalate; chitin-component; lipoic acid; glucosamine; selenate; 2-acetyl-1-alkyl-sn-glycero-3-phosphocholine; 1-organyl-2-lyso-sn-glycero-3-phosphocholine; citrulline; D-xylose; glycophosphatidylinositol-(GPI)-anchored-protein-precursor; 10-formyl-THF; 10-formyl-THF-glu(5); 10-formyl-THF-glu(6); 10-formyl-THF-glu(7); 2-hydroxybutyrate; L-dopa; cGMP; 5alpha-dihydrotestosterone-glucuronide.
Boundary reactions, extracellular, both ways: pentaglutamyl-folate(DHF); 5-methyl-THF; pentaglutamyl-folate(THF); hexaglutamyl-folate(DHF); hexaglutamyl-folate(THF); heptaglutamyl-folate(DHF); heptaglutamyl-folate(THF); acetone; acetylcholine; adenine; adenosine; ADP; ADP-ribose-2-phosphate; etiocholan-3alpha-ol-17-one 3-glucuronide; 1-alkyl-2-lysoglycerol-3-phosphocholine; AKG; beta-alanine; AMP; androsterone-glucuronide; antipyrine; (+)-alpha-pinene; L-arabinose; bilirubin-bisglucuronoside; bilirubin-monoglucuronoside; bilirubin; cAMP; beta-carotene; cys-gly; cholate; glycocholate; taurocholate; glycochenodeoxycholate; taurochenodeoxycholate; cholesterol; citrate; CMP; creatine; cytosine; L-carnitine; cytidine; deoxycytidine; deoxyadenosine; deoxyguanosine; dehydroascorbic acid; dehydroepiandrosterone sulfate; dihydrofolate; deoxyinosine; deoxyuridine; ebastine; 16-glucuronide-estriol; estrone-glucuronide; estrone 3-sulfate; formate; 6-deoxy-L-galactose; (5-L-glutamyl)-L-amino acid; GDP; betaine; GMP; guanosine; GT1a; GSSG; GSH; GTP; guanine; H2O2; hypoxanthine; IDP; IMP; inositol; inosine; cystine; leukotriene A4; leukotriene B4; leukotriene C4; LTD4; leukotriene E4; limonene; maltose; maltotriose; NAD+; NADP+; nicotinamide; nifedipine; O2-; hydroxide; D-proline; prostaglandin D2; prostaglandin E1; prostaglandin E2; prostaglandin F2alpha; pyridoxamine; ribitol; retinoate; D-serine; sphingosine-1-phosphate; serotonin; starch structure 2; succinate; sucrose; D-tagatose; taurine; THF; thymine; thymidine; thyroxine; tolbutamide; trehalose; triiodothyronine; reverse triiodthyronine; testosterone glucuronide; UDP; UMP; uracil; urea; uridine; UTP; vitamin D2; galactosylglycerol; maltodecaose; XTP; estriol; etiocholanolone; D-ornithine; D-arginine; ADP-glucose; ADP-mannose; D-ribulose; creatinine; glycodeoxycholate; 4-nitrophenyl-phosphate; 5-L-gamma-glutamyl; D-glucitol; spermine dialdehyde; spermine; albumin; glycerone.
Boundary reactions, lysosome, both ways: cholesterol-ester pool.